Thiamine metabolism in Pseudomonas fluorescens SS101
Subsystem of AGORA2 Pseudomonas fluorescens SS101, a genome-scale metabolic model of Pseudomonas fluorescens SS101, version 2.01. It holds 13 reactions and 17 genes.
Reactions are grouped by the subsystem they have in other AGORA2 strains.

1. 4-amino-5-hydroxymethyl-2-methylpyrimidine synthetase (AHMMPS)
   5-amino-1-(5-phospho-D-ribosyl)imidazole + H2O => 4-Amino-5-hydroxymethyl-2-methylpyrimidine + glycolaldehyde + 0.5 O2 + phosphate  (cytoplasm)
   Genes: PFLSS101_RS23870

2. hydroxymethylpyrimidine kinase (ATP) (HMPK1), EC 2.7.1.49
   4-Amino-5-hydroxymethyl-2-methylpyrimidine + ATP => 4-Amino-2-methyl-5-phosphomethylpyrimidine + ADP + H+  (cytoplasm)
   Genes: PFLSS101_RS03640

3. phosphomethylpyrimidine kinase (PMPK), EC 2.7.4.7
   4-Amino-2-methyl-5-phosphomethylpyrimidine + ATP => 2-Methyl-4-amino-5-hydroxymethylpyrimidine diphosphate + ADP  (cytoplasm)
   Genes: 1038924.3.4572_18.peg

4. thiamine-phosphate diphosphorylase (TMPPP), EC 2.5.1.3
   2-Methyl-4-amino-5-hydroxymethylpyrimidine diphosphate + 4-Methyl-5-(2-phosphoethyl)-thiazole + H+ => Diphosphate + Thiamin monophosphate  (cytoplasm)
   Genes: PFLSS101_RS03635

5. thiamine-phosphate kinase (TMPK), EC 2.7.4.16
   ATP + Thiamin monophosphate => ADP + Thiamine diphosphate  (cytoplasm)
   Genes: PFLSS101_RS03275

6. Thiamine-phosphate diphosphorylase (TMPPP_1)
   2-Methyl-4-amino-5-hydroxymethylpyrimidine diphosphate + 4-Methyl-5-[2-(phosphonooxy)ethyl]-1,3-thiazole-2-carboxylate + 2 H+ <=> CO2 + Diphosphate + Thiamin monophosphate  (cytoplasm)
   Genes: 1038924.3.4573_5.peg

7. 4-amino-2-methyl-5-phosphomethylpyrimidine synthetase (AMPMS2)
   5-amino-1-(5-phospho-D-ribosyl)imidazole + H2O + NAD+ => 4-Amino-2-methyl-5-phosphomethylpyrimidine + 2 Formate + 3 H+ + NADH  (cytoplasm)

8. 4-amino-2-methyl-5-phosphomethylpyrimidine synthetase (AMPMS3)
   5-amino-1-(5-phospho-D-ribosyl)imidazole + S-Adenosyl-L-methionine => 4-Amino-2-methyl-5-phosphomethylpyrimidine + carbon monoxide + 5-Deoxyadenosine + Formate + 2 H+ + L-methionine  (cytoplasm)
   Genes: 1038924.3.499_16.peg

9. Glycine oxidase (GLYO), EC 1.4.3.19
   Glycine + O2 => Hydrogen peroxide + Iminoglycine  (cytoplasm)
   Genes: 1038924.3.781.peg

10. Thiazole synthase (DXYTST)
   1-deoxy-D-xylulose 5-phosphate + Iminoglycine + Thiocarboxy-[ThiS protein] <=> 2-[(2R,5Z)-2-Carboxy-4-methylthiazol-5(2H)-ylidene]ethyl phosphate + 2 H2O + H+ + [ThiS protein]  (cytoplasm)
   Genes: 1038924.3.4941.peg

11. Glycine oxidase (GLYO1), EC 1.4.3.19, 1.4.3.3
   Glycine + H2O + O2 => glyoxylate + Hydrogen peroxide + Ammonium  (cytoplasm)
   Genes: PFLSS101_RS22455

12. tRNA uracil 4-sulfurtransferase (THII)
   Adenylyl-[ThiS protein] + S-sulfanylcysteine-[IscS protein] + NADPH <=> AMP + HS-[IscS protein] + NADP+ + Thiocarboxy-[ThiS protein]  (cytoplasm)
   Genes: 1038924.3.356_20.peg

13. thiazole phosphate synthesis (THZPSN)
   ATP + L-cysteine + 1-deoxy-D-xylulose 5-phosphate + L-tyrosine => 4-Hydroxy-benzyl alcohol + 4-Methyl-5-(2-phosphoethyl)-thiazole + L-alanine + AMP + CO2 + H2O + H+ + Diphosphate  (cytoplasm)
   Genes: unknown gene and PFLSS101_RS01795 and PFLSS101_RS07355 and PFLSS101_RS01800 and unknown gene and (PFLSS101_RS06855 or PFLSS101_RS06190 or PFLSS101_RS17145)

Genes: PFLSS101_RS23870, 1038924.3.499_16.peg, 1038924.3.4941.peg, 1038924.3.781.peg, PFLSS101_RS22455, PFLSS101_RS03640, 1038924.3.4572_18.peg, 1038924.3.356_20.peg, PFLSS101_RS01795, PFLSS101_RS07355, PFLSS101_RS01800, PFLSS101_RS06855, PFLSS101_RS06190, PFLSS101_RS17145, PFLSS101_RS03275, PFLSS101_RS03635, 1038924.3.4573_5.peg